P. vulgatus ATCC 8482 (complicatedZ/CGP): Folate biosynthesis
Organism: an organism or community that the file does not name
14 reactions and 10 genes.
The model file names no subsystems; reactions are grouped by the subsystem or pathway that their identifiers have in BiGG, VMH, KEGG or MetaCyc, so a group may be only a fragment of its pathway.

- H2O + GTP → Formamidopyrimidine nucleoside triphosphate in the cytosol. GTP 8,9-hydrolase (EC 3.5.4.16), encoded by AOEDCJNG_00491.
- H2O + Formamidopyrimidine nucleoside triphosphate ⇌ Formate + H+ + 2,5-Diaminopyrimidine nucleoside triphosphate in the cytosol. formamidopyrimidine nucleoside triphosphate amidohydrolase (EC 3.5.4.16), encoded by AOEDCJNG_00491.
- 2,5-Diaminopyrimidine nucleoside triphosphate ⇌ 2,5-Diamino-6-(5'-triphosphoryl-3',4'-trihydroxy-2'-oxopentyl)- amino-4-oxopyrimidine in the cytosol. 2,5-Diaminopyrimidine nucleoside triphosphate mutase (EC 3.5.4.16), encoded by AOEDCJNG_00491.
- 2,5-Diamino-6-(5'-triphosphoryl-3',4'-trihydroxy-2'-oxopentyl)- amino-4-oxopyrimidine → H2O + 7,8-Dihydroneopterin 3'-triphosphate in the cytosol. 2-Amino-4-hydroxy-6-(erythro-1,2,3-trihydroxypropyl) dihydropteridine triphosphate hydrolase (EC 3.5.4.16), encoded by AOEDCJNG_00491.
- 3 H2O + 7,8-Dihydroneopterin 3'-triphosphate → 3 Phosphate + 3 H+ + Dihydroneopterin in the cytosol. 2-Amino-4-hydroxy-6-(erythro-1,2,3-trihydroxypropyl) dihydropteridine triphosphate phosphohydrolase (alkaline optimum) (EC 3.1.3.1), encoded by AOEDCJNG_01554.
- Dihydroneopterin ⇌ Glycolaldehyde + 6-hydroxymethyl dihydropterin in the cytosol. 2-amino-4-hydroxy-6-(D-erythro-1,2,3-trihydroxypropyl)-7,8-dihydropteridine glycolaldehyde-lyase (EC 4.1.2.25), encoded by AOEDCJNG_00005.
- ATP + 6-hydroxymethyl dihydropterin → AMP + H+ + 2-Amino-4-hydroxy-6-hydroxymethyl-7-8-dihydropteridinediphosphate in the cytosol. ATP:2-amino-4-hydroxy-6-hydroxymethyl-7,8-dihydropteridine 6'-pyrophosphotransferase (EC 2.7.6.3), encoded by AOEDCJNG_01219.
- ABEE + 2-Amino-4-hydroxy-6-hydroxymethyl-7-8-dihydropteridinediphosphate → PPi + H+ + Dihydropteroate in the cytosol. 2-amino-4-hydroxy-6-hydroxymethyl-7,8-dihydropteridine-diphosphate:4-aminobenzoate 2-amino-4-hydroxydihydropteridine-6-methenyltransferase (EC 2.5.1.15), encoded by AOEDCJNG_01219 or AOEDCJNG_00544.
- ABEE + 6-hydroxymethyl dihydropterin ⇌ H2O + Dihydropteroate in the cytosol. 2-amino-4-hydroxy-6-hydroxymethyl-7,8-dihydropteridine:4-aminobenzoate 2-amino-4-hydroxydihydropteridine-6-methenyltransferase (EC 2.5.1.15), encoded by AOEDCJNG_01219 or AOEDCJNG_00544.
- ATP + L-Glutamate + Dihydropteroate → ADP + Phosphate + H+ + Dihydrofolate in the cytosol. 7,8-dihydropteroate:L-glutamate ligase (ADP-forming) (EC 6.3.2.12, 6.3.2.17), encoded by AOEDCJNG_02403 and AOEDCJNG_02403.
- L-Glutamine + Chorismate ⇌ L-Glutamate + ADC in the cytosol. chorismate:L-glutamine aminotransferase (EC 2.6.1.85), encoded by AOEDCJNG_02306 or AOEDCJNG_04218.
- ATP + L-Glutamate + Tetrahydrofolate → ADP + Phosphate + H+ + THF-L-glutamate in the cytosol. Tetrahydrofolate:L-glutamate gamma-ligase (ADP-forming) (EC 6.3.2.17), encoded by AOEDCJNG_02403.
- ADC → Pyruvate + H+ + ABEE in the cytosol. 4-amino-4-deoxychorismate pyruvate-lyase (EC 4.1.3.38), encoded by AOEDCJNG_02307.
- 2 NADP + Base Q ⇌ 2 NADPH + 3 H+ + 7-Cyano-7-deazaguanine in the cytosol. 7-aminomethyl-7-carbaguanine:NADP+ oxidoreductase (EC 1.7.1.13), encoded by AOEDCJNG_02320.

Genes: AOEDCJNG_01219, AOEDCJNG_00544, AOEDCJNG_00005, AOEDCJNG_00491, AOEDCJNG_01554, AOEDCJNG_02307, AOEDCJNG_02306, AOEDCJNG_04218, AOEDCJNG_02403, AOEDCJNG_02320